Nucleocytoplasmic transport - Trypanosoma brucei gambiense
KEGG pathway tbg03013
Organism: Trypanosoma brucei gambiense (Eukaryotes > Protists > Euglenozoa > Kinetoplasts)
The steps and any description are KEGG's general ones. This genome's genes are matched to them by orthology.
Class: Genetic Information Processing > Translation

Genes
- TbgDal_IX1970: poly(A) export protein, putative [K14298]
- TbgDal_XI1040: nucleoporin, putative2 [K14297]
- TbgDal_II1030: ubiquitin-conjugating enzyme e2, putative [K10577]
- TbgDal_X16570: protein transport protein Sec13, putative [K14004]
- TbgDal_XI17460: hypothetical protein, conserved [K14306]
- TbgDal_X9980: nuclear pore complex protein (NUP155), putative [K14312]
- TbgDal_X8610: NUP93 homolog putative [K14309]
- TbgDal_VI2400: importin alpha subunit, putative [K15042]
- TbgDal_X3620: importin beta-1 subunit, putative [K14293]
- TbgDal_IX8490: hypothetical protein, conserved [K18727]
- TbgDal_XI18350: hypothetical protein, conserved [K20221]
- TbgDal_XI17250: hypothetical protein, conserved [K20222]
- TbgDal_III5120: hypothetical protein, conserved [K20223]
- TbgDal_XI4820: hypothetical protein, conserved [K20223]
- TbgDal_XI16060: exportin 1, putative [K14290]
- TbgDal_VI4560: cellular apoptosis susceptibility protein,putative [K18423]
- TbgDal_II810: exportin-T, putative [K14288]
- TbgDal_VIII4470: hypothetical protein, conserved [K18460]
- TbgDal_III830: GTP-binding nuclear protein rtb2, putative [K07936]
- TbgDal_X2530: elongation factor 1-alpha, putative [K03231]
- TbgDal_X2550: elongation factor 1-alpha, putative [K03231]
- TbgDal_VI1690: nuclear cap binding protein, putative [K12883]
- TbgDal_VII920: hypothetical protein, conserved [K07562]
- TbgDal_VII1130: hypothetical protein, conserved [K12876]
- TbgDal_VI4750: mago nashi-like protein,putative [K12877]
- TbgDal_XI9800: ATP-dependent DEAD/H RNA helicase, putative [K13025; EC 5.6.2.7]
- TbgDal_V3070: nonsense mRNA reducing factor 1, putative [K14326; EC 5.6.2.5, 5.6.2.3]
- TbgDal_XI2620: hypothetical protein, conserved [K14284]
- TbgDal_VII6690: nuclear transport factor 2 protein, putative [K14285]
- TbgDal_X500: ATP-dependent DEAD/H RNA helicase, putative [K12812; EC 5.6.2.7]
